KBase model GCF_001190755.1: Citrate cycle (TCA cycle)
Organism: Campylobacter ureolyticus RIGS 9880
8 reactions and 8 genes.
The model file names no subsystems; reactions are grouped by the subsystem or pathway that their identifiers have in BiGG, VMH, KEGG or MetaCyc, so a group may be only a fragment of its pathway.

reaction | equation | compartment | EC | gene rule | PMID
rxn00248_c0: (S)-malate:NAD+ oxidoreductase | NAD + L-Malate <=> NADH + Oxaloacetate + H+ | cytosol | 1.1.1.299, 1.1.1.37 | CUREO_RS03885 | -
rxn00256_c0: acetyl-CoA:oxaloacetate C-acetyltransferase (thioester-hydrolysing) | H2O + Acetyl-CoA + Oxaloacetate => CoA + H+ + Citrate | cytosol | 2.3.3.1, 2.3.3.16, 2.3.3.3 | CUREO_RS01025 | -
rxn00974_c0: citrate hydro-lyase (cis-aconitate-forming) | Citrate <=> H2O + cis-Aconitate | cytosol | 4.2.1.3, 4.2.1.4 | CUREO_RS04285 | -
rxn01388_c0: isocitrate hydro-lyase (cis-aconitate-forming) | Isocitrate <=> H2O + cis-Aconitate | cytosol | 4.2.1.3 | CUREO_RS04285 | -
rxn00285_c0: Succinate:CoA ligase (ADP-forming) | ATP + CoA + Succinate <=> ADP + Phosphate + Succinyl-CoA | cytosol | 6.2.1.5 | CUREO_RS03895 and CUREO_RS03890 | -
rxn00799_c0: (S)-malate hydro-lyase (fumarate-forming) | L-Malate <=> H2O + Fumarate | cytosol | 4.2.1.2 | CUREO_RS02410 and CUREO_RS02415 | -
rxn01387_c0: Isocitrate:NADP+ oxidoreductase (decarboxylating) | NADP + Isocitrate <=> NADPH + H+ + Oxalosuccinate | cytosol | 1.1.1.42 | CUREO_RS03880 | -
rxn00199_c0: oxalosuccinate carboxy-lyase (2-oxoglutarate-forming) | H+ + Oxalosuccinate => CO2 + 2-Oxoglutarate | cytosol | 1.1.1.42, 4.1.1.- | CUREO_RS03880 | -

Genes: CUREO_RS03880, CUREO_RS03885, CUREO_RS03895, CUREO_RS03890, CUREO_RS02410, CUREO_RS02415, CUREO_RS04285, CUREO_RS01025